One subsystem of blankName (SysBioChalmers/Yarrowia_Multifactor), a genome-scale metabolic model of Yarrowia lipolytica CLIB122: 108 reactions.

- H2O [cytoplasm] -> H2O [endoplasmic reticulum membrane]. H2O transport, cytoplasm-ER membrane, no gene assigned.
- H2O [endoplasmic reticulum membrane] -> H2O [cytoplasm]. H2O transport, cytoplasm-ER membrane (reversible), no gene assigned.
- CO2 [cytoplasm] -> CO2 [endoplasmic reticulum membrane]. CO2 transport, cytoplasm-ER membrane, no gene assigned.
- CO2 [endoplasmic reticulum membrane] -> CO2 [cytoplasm]. CO2 transport, cytoplasm-ER membrane (reversible), no gene assigned.
- CoA [cytoplasm] -> CoA [endoplasmic reticulum membrane]. coenzyme A transport, cytoplasm-ER membrane, no gene assigned.
- CoA [endoplasmic reticulum membrane] -> CoA [cytoplasm]. coenzyme A transport, cytoplasm-ER membrane (reversible), no gene assigned.
- NADPH [cytoplasm] -> NADPH [endoplasmic reticulum membrane]. NADPH transport, cytoplasm-ER membrane, no gene assigned.
- NADPH [endoplasmic reticulum membrane] -> NADPH [cytoplasm]. NADPH transport, cytoplasm-ER membrane (reversible), no gene assigned.
- oxygen [cytoplasm] -> oxygen [endoplasmic reticulum membrane]. O2 transport, cytoplasm-ER membrane, no gene assigned.
- oxygen [endoplasmic reticulum membrane] -> oxygen [cytoplasm]. O2 transport, cytoplasm-ER membrane (reversible), no gene assigned.
- NADH [cytoplasm] -> NADH [endoplasmic reticulum membrane]. NADH transport, cytoplasm-ER membrane, no gene assigned.
- NADH [endoplasmic reticulum membrane] -> NADH [cytoplasm]. NADH transport, cytoplasm-ER membrane (reversible), no gene assigned.
- NAD [cytoplasm] -> NAD [endoplasmic reticulum membrane]. NAD transport, cytoplasm-ER membrane, no gene assigned.
- NAD [endoplasmic reticulum membrane] -> NAD [cytoplasm]. NAD transport, cytoplasm-ER membrane (reversible), no gene assigned.
- diphosphate [cytoplasm] -> diphosphate [endoplasmic reticulum membrane]. diphosphate transport, cytoplasm-ER membrane, no gene assigned.
- diphosphate [endoplasmic reticulum membrane] -> diphosphate [cytoplasm]. diphosphate transport, cytoplasm-ER membrane (reversible), no gene assigned.
- phosphate [cytoplasm] -> phosphate [endoplasmic reticulum membrane]. phosphate transport, cytoplasm-ER membrane, no gene assigned.
- phosphate [endoplasmic reticulum membrane] -> phosphate [cytoplasm]. phosphate transport, cytoplasm-ER membrane (reversible), no gene assigned.
- CMP [cytoplasm] -> CMP [endoplasmic reticulum membrane]. CMP transport, cytoplasm-ER membrane, no gene assigned.
- CMP [endoplasmic reticulum membrane] -> CMP [cytoplasm]. CMP transport, cytoplasm-ER membrane (reversible), no gene assigned.
- ATP [cytoplasm] -> ATP [endoplasmic reticulum membrane]. ATP transport, cytoplasm-ER membrane, no gene assigned.
- ATP [endoplasmic reticulum membrane] -> ATP [cytoplasm]. ATP transport, cytoplasm-ER membrane (reversible), no gene assigned.
- AMP [cytoplasm] -> AMP [endoplasmic reticulum membrane]. AMP transport, cytoplasm-ER membrane, no gene assigned.
- AMP [endoplasmic reticulum membrane] -> AMP [cytoplasm]. AMP transport, cytoplasm-ER membrane (reversible), no gene assigned.
- laurate [cytoplasm] -> laurate [endoplasmic reticulum membrane]. laurate transport, cytoplasm-ER membrane, no gene assigned.
- laurate [endoplasmic reticulum membrane] -> laurate [cytoplasm]. laurate transport, cytoplasm-ER membrane (reversible), no gene assigned.
- myristate [cytoplasm] -> myristate [endoplasmic reticulum membrane]. myristate transport, cytoplasm-ER membrane, no gene assigned.
- myristate [endoplasmic reticulum membrane] -> myristate [cytoplasm]. myristate transport, cytoplasm-ER membrane (reversible), no gene assigned.
- palmitate [cytoplasm] -> palmitate [endoplasmic reticulum membrane]. palmitate transport, cytoplasm-ER membrane, no gene assigned.
- palmitate [endoplasmic reticulum membrane] -> palmitate [cytoplasm]. palmitate transport, cytoplasm-ER membrane (reversible), no gene assigned.
- palmitoleate [cytoplasm] -> palmitoleate [endoplasmic reticulum membrane]. palmitoleate transport, cytoplasm-ER membrane, no gene assigned.
- palmitoleate [endoplasmic reticulum membrane] -> palmitoleate [cytoplasm]. palmitoleate transport, cytoplasm-ER membrane (reversible), no gene assigned.
- stearate [cytoplasm] -> stearate [endoplasmic reticulum membrane]. stearate transport, cytoplasm-ER membrane, no gene assigned.
- stearate [endoplasmic reticulum membrane] -> stearate [cytoplasm]. stearate transport, cytoplasm-ER membrane (reversible), no gene assigned.
- oleate [cytoplasm] -> oleate [endoplasmic reticulum membrane]. oleate transport, cytoplasm-ER membrane, no gene assigned.
- oleate [endoplasmic reticulum membrane] -> oleate [cytoplasm]. oleate transport, cytoplasm-ER membrane (reversible), no gene assigned.
- malonyl-CoA [cytoplasm] -> malonyl-CoA [endoplasmic reticulum membrane]. malonyl-CoA transport, cytoplasm-ER membrane, no gene assigned.
- malonyl-CoA [endoplasmic reticulum membrane] -> malonyl-CoA [cytoplasm]. malonyl-CoA transport, cytoplasm-ER membrane (reversible), no gene assigned.
- lauroyl-CoA [cytoplasm] -> lauroyl-CoA [endoplasmic reticulum membrane]. lauroyl-CoA transport, cytoplasm-ER membrane, no gene assigned.
- lauroyl-CoA [endoplasmic reticulum membrane] -> lauroyl-CoA [cytoplasm]. lauroyl-CoA transport, cytoplasm-ER membrane (reversible), no gene assigned.
- myristoyl-CoA [cytoplasm] -> myristoyl-CoA [endoplasmic reticulum membrane]. myristoyl-CoA transport, cytoplasm-ER membrane, no gene assigned.
- myristoyl-CoA [endoplasmic reticulum membrane] -> myristoyl-CoA [cytoplasm]. myristoyl-CoA transport, cytoplasm-ER membrane (reversible), no gene assigned.
- palmitoyl-CoA [cytoplasm] -> palmitoyl-CoA [endoplasmic reticulum membrane]. palmitoyl-CoA transport, cytoplasm-ER membrane, no gene assigned.
- palmitoyl-CoA [endoplasmic reticulum membrane] -> palmitoyl-CoA [cytoplasm]. palmitoyl-CoA transport, cytoplasm-ER membrane (reversible), no gene assigned.
- palmitoleoyl-CoA [cytoplasm] -> palmitoleoyl-CoA [endoplasmic reticulum membrane]. palmitoleoyl-CoA transport, cytoplasm-ER membrane, no gene assigned.
- palmitoleoyl-CoA [endoplasmic reticulum membrane] -> palmitoleoyl-CoA [cytoplasm]. palmitoleoyl-CoA transport, cytoplasm-ER membrane (reversible), no gene assigned.
- stearoyl-CoA [cytoplasm] -> stearoyl-CoA [endoplasmic reticulum membrane]. stearoyl-CoA transport, cytoplasm-ER membrane, no gene assigned.
- stearoyl-CoA [endoplasmic reticulum membrane] -> stearoyl-CoA [cytoplasm]. stearoyl-CoA transport, cytoplasm-ER membrane (reversible), no gene assigned.
- oleoyl-CoA [cytoplasm] -> oleoyl-CoA [endoplasmic reticulum membrane]. oleoyl-CoA transport, cytoplasm-ER membrane, no gene assigned.
- oleoyl-CoA [endoplasmic reticulum membrane] -> oleoyl-CoA [cytoplasm]. oleoyl-CoA transport, cytoplasm-ER membrane (reversible), no gene assigned.
- icosanoyl-CoA [cytoplasm] -> icosanoyl-CoA [endoplasmic reticulum membrane]. icosanoyl-CoA transport, cytoplasm-ER membrane, no gene assigned.
- icosanoyl-CoA [endoplasmic reticulum membrane] -> icosanoyl-CoA [cytoplasm]. icosanoyl-CoA transport, cytoplasm-ER membrane (reversible), no gene assigned.
- docosanoyl-CoA [cytoplasm] -> docosanoyl-CoA [endoplasmic reticulum membrane]. docosanoyl-CoA transport, cytoplasm-ER membrane, no gene assigned.
- docosanoyl-CoA [endoplasmic reticulum membrane] -> docosanoyl-CoA [cytoplasm]. docosanoyl-CoA transport, cytoplasm-ER membrane (reversible), no gene assigned.
- tetracosanoyl-CoA [cytoplasm] -> tetracosanoyl-CoA [endoplasmic reticulum membrane]. tetracosanoyl-CoA transport, cytoplasm-ER membrane, no gene assigned.
- tetracosanoyl-CoA [endoplasmic reticulum membrane] -> tetracosanoyl-CoA [cytoplasm]. tetracosanoyl-CoA transport, cytoplasm-ER membrane (reversible), no gene assigned.
- hexacosanoyl-CoA [cytoplasm] -> hexacosanoyl-CoA [endoplasmic reticulum membrane]. hexacosanoyl-CoA transport, cytoplasm-ER membrane, no gene assigned.
- hexacosanoyl-CoA [endoplasmic reticulum membrane] -> hexacosanoyl-CoA [cytoplasm]. hexacosanoyl-CoA transport, cytoplasm-ER membrane (reversible), no gene assigned.
- H+_p+1 [cytoplasm] -> H+_p+1 [endoplasmic reticulum membrane]. H+ transport, cytoplasm-ER membrane, no gene assigned.
- H+_p+1 [endoplasmic reticulum membrane] -> H+_p+1 [cytoplasm]. H+ transport, cytoplasm-ER membrane (reversible), no gene assigned.
- NADP(+) [cytoplasm] -> NADP(+) [endoplasmic reticulum membrane]. NADP(+) transport, cytoplasm-ER membrane, no gene assigned.
- NADP(+) [endoplasmic reticulum membrane] -> NADP(+) [cytoplasm]. NADP(+) transport, cytoplasm-ER membrane (reversible), no gene assigned.
- glycerol 3-phosphate [cytoplasm] -> glycerol 3-phosphate [endoplasmic reticulum membrane]. glycerol 3-phosphate transport, cytoplasm-ER membrane, no gene assigned.
- glycerol 3-phosphate [endoplasmic reticulum membrane] -> glycerol 3-phosphate [cytoplasm]. glycerol 3-phosphate transport, cytoplasm-ER membrane (reversible), no gene assigned.
- dihydroxyacetone phosphate [cytoplasm] -> dihydroxyacetone phosphate [endoplasmic reticulum membrane]. dihydroxyacetone phosphate transport, cytoplasm-ER membrane, no gene assigned.
- dihydroxyacetone phosphate [endoplasmic reticulum membrane] -> dihydroxyacetone phosphate [cytoplasm]. dihydroxyacetone phosphate transport, cytoplasm-ER membrane (reversible), no gene assigned.
- CTP [cytoplasm] -> CTP [endoplasmic reticulum membrane]. CTP transport, cytoplasm-ER membrane, no gene assigned.
- CTP [endoplasmic reticulum membrane] -> CTP [cytoplasm]. CTP transport, cytoplasm-ER membrane (reversible), no gene assigned.
- CDP [cytoplasm] -> CDP [endoplasmic reticulum membrane]. CDP transport, cytoplasm-ER membrane, no gene assigned.
- CDP [endoplasmic reticulum membrane] -> CDP [cytoplasm]. CDP transport, cytoplasm-ER membrane (reversible), no gene assigned.
- CDP-ethanolamine [cytoplasm] -> CDP-ethanolamine [endoplasmic reticulum membrane]. CDP-ethanolamine transport, cytoplasm-ER membrane, no gene assigned.
- CDP-ethanolamine [endoplasmic reticulum membrane] -> CDP-ethanolamine [cytoplasm]. CDP-ethanolamine transport, cytoplasm-ER membrane (reversible), no gene assigned.
- CDP-choline [cytoplasm] -> CDP-choline [endoplasmic reticulum membrane]. CDP-choline transport, cytoplasm-ER membrane, no gene assigned.
- CDP-choline [endoplasmic reticulum membrane] -> CDP-choline [cytoplasm]. CDP-choline transport, cytoplasm-ER membrane (reversible), no gene assigned.
- L-serine [cytoplasm] -> L-serine [endoplasmic reticulum membrane]. L-serine transport, cytoplasm-ER membrane, no gene assigned.
- L-serine [endoplasmic reticulum membrane] -> L-serine [cytoplasm]. L-serine transport, cytoplasm-ER membrane (reversible), no gene assigned.
- myo-inositol [cytoplasm] -> myo-inositol [endoplasmic reticulum membrane]. myo-inositol transport, cytoplasm-ER membrane, no gene assigned.
- myo-inositol [endoplasmic reticulum membrane] -> myo-inositol [cytoplasm]. myo-inositol transport, cytoplasm-ER membrane (reversible), no gene assigned.
- S-adenosyl-L-methionine [cytoplasm] -> S-adenosyl-L-methionine [endoplasmic reticulum membrane]. S-adenosyl-L-methionine transport, cytoplasm-ER membrane, no gene assigned.
- S-adenosyl-L-methionine [endoplasmic reticulum membrane] -> S-adenosyl-L-methionine [cytoplasm]. S-adenosyl-L-methionine transport, cytoplasm-ER membrane (reversible), no gene assigned.
- S-adenosyl-L-homocysteine [cytoplasm] -> S-adenosyl-L-homocysteine [endoplasmic reticulum membrane]. S-adenosyl-L-homocysteine transport, cytoplasm-ER membrane, no gene assigned.
- S-adenosyl-L-homocysteine [endoplasmic reticulum membrane] -> S-adenosyl-L-homocysteine [cytoplasm]. S-adenosyl-L-homocysteine transport, cytoplasm-ER membrane (reversible), no gene assigned.
- episterol [cytoplasm] -> episterol [endoplasmic reticulum membrane]. episterol transport, cytoplasm-ER membrane, no gene assigned.
- episterol [endoplasmic reticulum membrane] -> episterol [cytoplasm]. episterol transport, cytoplasm-ER membrane (reversible), no gene assigned.
- fecosterol [cytoplasm] -> fecosterol [endoplasmic reticulum membrane]. fecosterol transport, cytoplasm-ER membrane, no gene assigned.
- fecosterol [endoplasmic reticulum membrane] -> fecosterol [cytoplasm]. fecosterol transport, cytoplasm-ER membrane (reversible), no gene assigned.
- lanosterol [cytoplasm] -> lanosterol [endoplasmic reticulum membrane]. lanosterol transport, cytoplasm-ER membrane, no gene assigned.
- lanosterol [endoplasmic reticulum membrane] -> lanosterol [cytoplasm]. lanosterol transport, cytoplasm-ER membrane (reversible), no gene assigned.
- ergosterol [cytoplasm] -> ergosterol [endoplasmic reticulum membrane]. ergosterol transport, cytoplasm-ER membrane, no gene assigned.
- ergosterol [endoplasmic reticulum membrane] -> ergosterol [cytoplasm]. ergosterol transport, cytoplasm-ER membrane (reversible), no gene assigned.
- zymosterol [cytoplasm] -> zymosterol [endoplasmic reticulum membrane]. zymosterol transport, cytoplasm-ER membrane, no gene assigned.
- zymosterol [endoplasmic reticulum membrane] -> zymosterol [cytoplasm]. zymosterol transport, cytoplasm-ER membrane (reversible), no gene assigned.
- diglyceride [cytoplasm] -> diglyceride [endoplasmic reticulum membrane]. diglyceride transport, cytoplasm-ER membrane, no gene assigned.
- diglyceride [endoplasmic reticulum membrane] -> diglyceride [cytoplasm]. diglyceride transport, cytoplasm-ER membrane (reversible), no gene assigned.
- 1-phosphatidyl-1D-myo-inositol [cytoplasm] -> 1-phosphatidyl-1D-myo-inositol [endoplasmic reticulum membrane]. 1-phosphatidyl-1D-myo-inositol transport, cytoplasm-ER membrane, no gene assigned.
- 1-phosphatidyl-1D-myo-inositol [endoplasmic reticulum membrane] -> 1-phosphatidyl-1D-myo-inositol [cytoplasm]. 1-phosphatidyl-1D-myo-inositol transport, cytoplasm-ER membrane (reversible), no gene assigned.
- sn-glycero-3-phosphocholine [endoplasmic reticulum membrane] -> sn-glycero-3-phosphocholine [cytoplasm]. sn-glycero-3-phosphocholine transport, ER membrane-cytoplasm, no gene assigned.
- sn-glycero-3-phosphocholine [cytoplasm] -> sn-glycero-3-phosphocholine [endoplasmic reticulum membrane]. sn-glycero-3-phosphocholine transport, ER membrane-cytoplasm (reversible), no gene assigned.
- phosphatidyl-L-serine [endoplasmic reticulum membrane] -> phosphatidyl-L-serine [cytoplasm]. phosphatidyl-L-serine transport, ER membrane-cytoplasm, no gene assigned.
- phosphatidyl-L-serine [cytoplasm] -> phosphatidyl-L-serine [endoplasmic reticulum membrane]. phosphatidyl-L-serine transport, ER membrane-cytoplasm (reversible), no gene assigned.
- phosphatidylcholine [endoplasmic reticulum membrane] -> phosphatidylcholine [cytoplasm]. phosphatidylcholine transport, ER membrane-cytoplasm, no gene assigned.
- phosphatidylcholine [cytoplasm] -> phosphatidylcholine [endoplasmic reticulum membrane]. phosphatidylcholine transport, ER membrane-cytoplasm (reversible), no gene assigned.
- phosphatidylethanolamine [endoplasmic reticulum membrane] -> phosphatidylethanolamine [cytoplasm]. phosphatidylethanolamine transport, ER membrane-cytoplasm, no gene assigned.
- phosphatidylethanolamine [cytoplasm] -> phosphatidylethanolamine [endoplasmic reticulum membrane]. phosphatidylethanolamine transport, ER membrane-cytoplasm (reversible), no gene assigned.
- triglyceride [endoplasmic reticulum membrane] -> triglyceride [cytoplasm]. triglyceride transport, ER membrane-cytoplasm, no gene assigned.
- triglyceride [cytoplasm] -> triglyceride [endoplasmic reticulum membrane]. triglyceride transport, ER membrane-cytoplasm (reversible), no gene assigned.
- linoleoyl-CoA [cytoplasm] -> linoleoyl-CoA [endoplasmic reticulum membrane]. linoleoyl-CoA transport, cytoplasm-ER membrane, no gene assigned.
- linoleoyl-CoA [endoplasmic reticulum membrane] -> linoleoyl-CoA [cytoplasm]. linoleoyl-CoA transport, cytoplasm-ER membrane (reversible), no gene assigned.

Subsystem: Transport, ER membrane